One subsystem of faecalibacterium_taiwanense (brovolia/bacmodel), a genome-scale metabolic model of Faecalibacterium taiwanense: 10 reactions.

- NAD + L-Malate <=> H+ + NADH + Oxaloacetate in the cytosol. (S)-malate:NAD+ oxidoreductase (EC 1.1.1.37), no gene assigned. KEGG R00342; MetaNetX MNXR101439.
- NAD + 3-(3,5-Diiodo-4-hydroxyphenyl)lactate <=> H+ + NADH + 3,5-Diiodo-4-hydroxyphenylpyruvate in the cytosol. 3-(3,5-Diiodo-4-hydroxyphenyl)lactate:NAD+ oxidoreductase (EC 1.1.1.37), no gene assigned. KEGG R03431; MetaNetX MNXR108165.
- H+ + CO2 + Acetyl-CoA + 2 Reducedferredoxin <=> Pyruvate + CoA + 2 Oxidizedferredoxin in the cytosol. pyruvate ferredoxin oxidoreductase (EC 1.2.7.1), no gene assigned.
- Fumarate + Menaquinol 8 => Succinate + Menaquinone 8 in the cytosol. fumarate reductase (EC 1.3.5.1), no gene assigned.
- Succinate + Ubiquinone-8 => Fumarate + Ubiquinol-8 in the cytosol. fumarate reductase complex (i.e. FRD, involved in anaerobic respiration, repressed in aerobic respiration) (EC 1.3.5.1), no gene assigned.
- Fumarate + 2-Demethylmenaquinol 8 => Succinate + 2-Demethylmenaquinone 8 in the cytosol. fumarate reductase (EC 1.3.5.1), no gene assigned.
- Succinate + Ubiquinone-6 => Fumarate + Ubiquinol-6 in the cytosol. Succinic dehydrogenase (EC 1.3.5.1), no gene assigned.
- Fumarate + Menaquinol6 => Succinate + Menaquinone6 in the cytosol. fumarate reductase (EC 1.3.5.1), no gene assigned.
- Fumarate [cytosol] + mql7 [extracellular space] <=> Succinate [cytosol] + Menaquinone 7 [extracellular space]. succinate dehydrogenase (menaquinol 7:0 proton) (EC 1.3.5.1), no gene assigned.
- Fumarate [cytosol] + methymenaquinol 7 [extracellular space] => Succinate [cytosol] + methylmenaquinone 7 [extracellular space]. succinate dehydrogenase (methylmenaquinol 7: 0proton) (EC 1.3.5.1), no gene assigned.

Subsystem: incomplete reductive TCA cycle